Valine, leucine and isoleucine biosynthesis in an organism or community that the file does not name
Subsystem of KG3 (YunliEricHsieh/IMIC), a genome-scale metabolic model of an organism or community that the file does not name. It holds 11 reactions and 8 genes.
The model file names no subsystems; reactions are grouped by the subsystem or pathway that their identifiers have in BiGG, VMH, KEGG or MetaCyc, so a group may be only a fragment of its pathway.

1. acetyl-CoA:3-methyl-2-oxobutanoate C-acetyltransferase (thioester-hydrolysing, carboxymethyl-forming) (rxn00902_c0), EC 2.3.3.13, 4.1.3.12
   H2O + Acetyl-CoA + 3-Methyl-2-oxobutanoate => CoA + H+ + 2-Isopropylmalate  (cytosol)
   Genes: gene-HLX45_10545

2. 2-Isopropylmalate hydro-lyase (rxn02789_c0), EC 4.2.1.33
   2-Isopropylmalate <=> H2O + 2-Isopropylmaleate  (cytosol)
   Genes: gene-HLX45_10530 or (gene-HLX45_10530 and gene-HLX45_10535) or gene-HLX45_10535

3. 3-Isopropylmalate hydro-lyase (rxn02811_c0), EC 4.2.1.33
   3-Isopropylmalate <=> H2O + 2-Isopropylmaleate  (cytosol)
   Genes: gene-HLX45_10530 or (gene-HLX45_10530 and gene-HLX45_10535) or gene-HLX45_10535

4. (R)-2,3-Dihydroxy-3-methylpentanoate:NADP+ oxidoreductase (isomerizing) (rxn03435_c0), EC 1.1.1.86
   NADP + 2,3-Dihydroxy-3-methylvalerate <=> NADPH + H+ + (R)-3-Hydroxy-3-methyl-2-oxopentanoate  (cytosol)
   Genes: gene-HLX45_09030

5. 3-Isopropylmalate:NAD+ oxidoreductase (rxn03062_c0), EC 1.1.1.85
   NAD + 3-Isopropylmalate <=> NADH + H+ + 2-isopropyl-3-oxosuccinate  (cytosol)
   Genes: gene-HLX45_10540

6. 2-Oxo-4-methyl-3-carboxypentanoate decarboxylation (rxn01208_c0)
   H+ + 2-isopropyl-3-oxosuccinate => CO2 + 4MOP  (cytosol)

7. L-Isoleucine:NAD+ oxidoreductase(deaminating) (rxn01573_c0), EC 1.4.1.9
   H2O + NAD + L-Isoleucine <=> NADH + NH3 + H+ + 3MOP  (cytosol)
   Genes: gene-HLX45_09105

8. (R)-2,3-Dihydroxy-3-methylpentanoate hydro-lyase (rxn03437_c0), EC 4.2.1.9
   2,3-Dihydroxy-3-methylvalerate => H2O + 3MOP  (cytosol)
   Genes: gene-HLX45_02395

9. (2R,3S)-3-methylmalate:NAD+ oxidoreductase (rxn00735_c0), EC 1.1.1.85
   NADH + CO2 + 2-Oxobutyrate <=> NAD + D-erythro-3-Methylmalate  (cytosol)
   Genes: gene-HLX45_10540

10. (R)-2,3-Dihydroxy-3-methylbutanoate:NADP+ oxidoreductase (isomerizing) (rxn03068_c0), EC 1.1.1.86
   NADP + 2,3-Dihydroxy-isovalerate <=> NADPH + H+ + 2-Oxo-3-hydroxyisovalerate  (cytosol)
   Genes: gene-HLX45_09030

11. pyruvate:2-oxobutanoate acetaldehydetransferase (decarboxylating) (rxn08043_c0), EC 2.2.1.6
   Pyruvate + H+ + 2-Oxobutyrate => CO2 + 2-Aceto-2-hydroxybutanoate  (cytosol)
   Genes: gene-HLX45_09025